One subsystem of BiGGr 316407_41, a genome-scale metabolic model of Escherichia coli str. K-12 substr. W3110 (genome 316407.41): 12 reactions and 22 genes.
The model file names no subsystems; reactions are grouped by the subsystem or pathway that their identifiers have in BiGG, VMH, KEGG or MetaCyc, so a group may be only a fragment of its pathway.

1. fumarate reductase, EC 1.3.99.1
   2-demethylmenaquinol-8 + fumarate(2-) => 2-demethylmenaquinone-8 + succinate(2-)  (cytosol)
   Genes: IHCJIIMH_04083 and IHCJIIMH_04082 and IHCJIIMH_04084 and IHCJIIMH_04085

2. succinyl-CoA synthetase (ADP-forming), EC 6.2.1.5
   ATP(4-) + coenzyme A(4-) + succinate(2-) <=> ADP(3-) + phosphate + succinyl-CoA(5-)  (cytosol)
   Genes: IHCJIIMH_00636 and IHCJIIMH_00635
   Rhea 17661

3. fumarase, EC 4.2.1.2
   fumarate(2-) + H2O <=> (S)-malate(2-)  (cytosol)
   Genes: IHCJIIMH_01537 or IHCJIIMH_04046 or IHCJIIMH_01536
   Rhea 12460

4. Malate dehydrogenase (menaquinone 8 as acceptor)
   (S)-malate(2-) + menaquinone-8 => menaquinol-8 + oxaloacetate(2-)  (cytosol)
   Genes: IHCJIIMH_02137
   Rhea 29087

5. fumarate reductase
   fumarate(2-) + menaquinol-8 => menaquinone-8 + succinate(2-)  (cytosol)
   Genes: IHCJIIMH_04083 and IHCJIIMH_04082 and IHCJIIMH_04084 and IHCJIIMH_04085
   Rhea 29215

6. citrate synthase, EC 2.3.3.1, 2.3.3.16, 2.3.3.3
   acetyl-CoA(4-) + H2O + oxaloacetate(2-) => citrate(3-) + coenzyme A(4-) + hydron  (cytosol)
   Genes: IHCJIIMH_00627
   Rhea 16845

7. Citrate lyase, EC 4.1.3.6
   citrate(3-) => acetate + oxaloacetate(2-)  (cytosol)
   Genes: IHCJIIMH_00524 and IHCJIIMH_00527 and IHCJIIMH_00526 and IHCJIIMH_00525
   Rhea 10760

8. 2-Oxogluterate dehydrogenase, EC 1.2.1.52, 1.2.4.2, 1.8.1.4
   2-oxoglutarate(2-) + coenzyme A(4-) + NAD(1-) => CO2 + NADH(2-) + succinyl-CoA(5-)  (cytosol)
   Genes: IHCJIIMH_00634 and IHCJIIMH_00110 and IHCJIIMH_00633
   Rhea 27786

9. Malate dehydrogenase (ubiquinone 8 as acceptor)
   (S)-malate(2-) + ubiquinone-8 => oxaloacetate(2-) + ubiquinol-8  (cytosol)
   Genes: IHCJIIMH_02137
   Rhea 29083

10. malate oxidase, EC 1.1.5.4
   (S)-malate(2-) + dioxygen => hydrogen peroxide + oxaloacetate(2-)  (cytosol)

11. aconitase (half-reaction B, Isocitrate hydro-lyase), EC 4.2.1.3
   cis-aconitate(3-) + H2O <=> isocitrate(3-)  (cytosol)
   Genes: IHCJIIMH_00112 or IHCJIIMH_01226

12. isocitrate dehydrogenase (NADP), EC 1.1.1.42
   isocitrate(3-) + NADP(3-) <=> 2-oxoglutarate(2-) + CO2 + NADPH(4-)  (cytosol)
   Genes: IHCJIIMH_01067 and IHCJIIMH_01098

Genes: IHCJIIMH_00627, IHCJIIMH_01067, IHCJIIMH_01098, IHCJIIMH_04083, IHCJIIMH_04082, IHCJIIMH_04084, IHCJIIMH_04085, IHCJIIMH_01537, IHCJIIMH_04046, IHCJIIMH_01536, IHCJIIMH_00524, IHCJIIMH_00527, IHCJIIMH_00526, IHCJIIMH_00525, IHCJIIMH_00634, IHCJIIMH_00110, IHCJIIMH_00633, IHCJIIMH_02137, IHCJIIMH_00636, IHCJIIMH_00635, IHCJIIMH_00112, IHCJIIMH_01226

Subsystem: Citric Acid Cycle